One subsystem of EMBL GEMs Pseudomonas alcaligenes NEB 585, a genome-scale metabolic model of Pseudomonas alcaligenes NEB 585: 8 reactions and 8 genes.
The model file names no subsystems; reactions are grouped by the subsystem or pathway that their identifiers have in BiGG, VMH, KEGG or MetaCyc, so a group may be only a fragment of its pathway.

reaction | equation | compartment | EC | gene rule | PMID
D-serine dehydrogenase | NADP+ + D-Serine <-> 2-Aminomalonate semialdehyde + H+ + NADPH | cytosol | - | WP_061903873.1 | -
L-serine dehydrogenase | NADP+ + L-Serine <-> 2-Aminomalonate semialdehyde + H+ + NADPH | cytosol | 1.1.1.276 | WP_061903873.1 | -
Phosphoglycerate dehydrogenase | 3-Phospho-D-glycerate + NAD+ -> 3-Phosphohydroxypyruvate + H+ + NADH | cytosol | 1.1.1.95 | WP_021699065.1 | -
Phosphoserine transaminase | 3-Phosphohydroxypyruvate + L-Glutamate -> 2-Oxoglutarate + O-Phospho-L-serine | cytosol | 2.6.1.52 | WP_061904835.1 | -
Phosphoserine phosphatase (L-serine) | H2O + O-Phospho-L-serine -> Phosphate + L-Serine | cytosol | 3.1.3.3 | WP_021699972.1 or WP_061903002.1 or WP_061903283.1 | -
Glycine hydroxymethyltransferase, reversible | L-Serine + 5,6,7,8-Tetrahydrofolate <-> Glycine + H2O + 5,10-Methylenetetrahydrofolate | cytosol | 2.1.2.1 | WP_061905412.1 | -
Glycine C-acetyltransferase | Acetyl-CoA + Glycine <-> L-2-Amino-3-oxobutanoate + CoA | cytosol | 2.3.1.37 | - | -
L-serine deaminase | L-Serine -> Ammonium + Pyruvate | cytosol | 4.3.1.19 | WP_061905312.1 | -

Genes: WP_061903873.1, WP_061905412.1, WP_021699065.1, WP_061904835.1, WP_021699972.1, WP_061903002.1, WP_061903283.1, WP_061905312.1

Subsystem: Glycine and Serine Metabolism